Organism: Homo sapiens
Category: Metabolite Pathway / Metabolic

Summary:
A triglyceride (TG, triacylglycerol, TAG, or triacylglyceride) is an ester derived from glycerol and three fatty acids. Triglycerides are the main constituents of body fat in humans and other animals, as well as vegetable fat. They are also present in the blood to enable the bidirectional transference of adipose fat and blood glucose from the liver, and are a major component of human skin oils. (Wikipedia) De novo biosynthesis of triglycerides is also known as the phosphatidic acid pathway, and it is mainly associated with the liver and adipose tissue. All membrane-localized enzymes are coloured dark green in the image. First, dihydroxyacetone phosphate (or glycerone phosphate) from glycolysis is used by the cytosolic enzyme glycerol-3-phosphate dehydrogenase [NAD(+)] to synthesize sn-glycerol 3-phosphate. Second, the mitochondrial outer membrane enzyme glycerol-3-phosphate acyltransferase esterifies an acyl-group to the sn-1 position of sn-glycerol 3-phosphate to form 1-acyl-sn-glycerol 3-phosphate (lysophosphatidic acid or LPA). The next three steps are localized to the endoplasmic reticulum membrane. The enzyme 1-acyl-sn-glycerol-3-phosphate acyltransferase converts LPA into phosphatidic acid (1,2-diacyl-sn-glycerol 3-phosphate) by esterifying an acyl-group to the sn-2 position of the glycerol backbone. Next, magnesium-dependent phosphatidate phosphatase catalyzes the conversion of phosphatidic acid into diacylglycerol. Last, the enzyme diacylglycerol O-acyltransferase synthesizes triacylglycerol from diacylglycerol and a fatty acyl-CoA.

Steps:
1. NADH + Dihydroxyacetone phosphate + Hydrogen Ion => NAD + Glycerol 3-phosphate; enzyme: Glycerol-3-phosphate dehydrogenase [NAD(+)], cytoplasmic (GPD1)
2. Anteisopentacosanoyl-CoA + Glycerol 3-phosphate => Coenzyme A + LPA(a-25:0/0:0); enzyme: Glycerol-3-phosphate acyltransferase 1, mitochondrial (GPAM)
3. LPA(a-25:0/0:0) + Lauroyl-CoA => Coenzyme A + PA(a-25:0/12:0); enzyme: 1-acyl-sn-glycerol-3-phosphate acyltransferase alpha (AGPAT1)
4. Water + PA(a-25:0/12:0) => Phosphate + DG(a-25:0/12:0/0:0); enzyme: Phosphatidate phosphatase LPIN1 (LPIN1)
5. Palmityl-CoA + DG(a-25:0/12:0/0:0) => Coenzyme A + TG(a-25:0/12:0/16:0); enzyme: Diacylglycerol O-acyltransferase 1 (DGAT1)

Linked pathways:
Glycolysis via Dihydroxyacetone phosphate

Proteins:
Glycerol-3-phosphate acyltransferase 1, mitochondrial (GPAM, Q9HCL2); Glycerol-3-phosphate dehydrogenase [NAD(+)], cytoplasmic (GPD1, P21695); 1-acyl-sn-glycerol-3-phosphate acyltransferase alpha (AGPAT1, Q99943); Diacylglycerol O-acyltransferase 1 (DGAT1, O75907); Phosphatidate phosphatase LPIN1 (LPIN1, Q14693)

Metabolites:
Anteisopentacosanoyl-CoA; Coenzyme A; DG(a-25:0/12:0/0:0); Dihydroxyacetone phosphate; Glycerol 3-phosphate; Hydrogen Ion; LPA(a-25:0/0:0); Lauroyl-CoA; NAD; NADH; PA(a-25:0/12:0); Palmityl-CoA; Phosphate; TG(a-25:0/12:0/16:0); Water

References:
PMID 18238778, PMID 21873652, PMID 16214399, PMID 8944226, PMID 24549054, PMID 7772607, PMID 14702039, PMID 17974005

Pathway: De Novo Triacylglycerol Biosynthesis TG(a-25:0/12:0/16:0) (SMP0038769, PW039673)